beta-Alanine metabolism - Yersinia pestis Z176003
KEGG pathway ypz00410
Organism: Yersinia pestis Z176003 (Prokaryotes > Bacteria > Enterobacteria > Yersinia)
Projected from a reference pathway through KEGG orthologs, so not all of it need apply to this organism.
Class: Metabolism > Metabolism of other amino acids

## Reactions
  Propenoyl-CoA <=> 3-Hydroxypropionyl-CoA. 3-Hydroxypropionyl-CoA <=> Propenoyl-CoA + H2O (R03045, EC 4.2.1.17). Catalysed by 3-hydroxyacyl-CoA dehydrogenase / enoyl-CoA hydratase / 3-hydroxybutyryl-CoA epimerase: faoA (YPZ3_2556); 3-hydroxyacyl-CoA dehydrogenase / enoyl-CoA hydratase / 3-hydroxybutyryl-CoA epimerase / enoyl-CoA isomerase: fadB (YPZ3_3324).
  3-Oxopropanoate => Acetyl-CoA. 3-Oxopropanoate + CoA + NAD+ <=> Acetyl-CoA + CO2 + NADH + H+ (R00705, EC 1.2.1.18, 1.2.1.27). Catalysed by malonate-semialdehyde dehydrogenase (acetylating) / methylmalonate-semialdehyde dehydrogenase: YPZ3_2276.
  3-Oxopropanoate => Acetyl-CoA. 3-Oxopropanoate + CoA + NADP+ <=> Acetyl-CoA + CO2 + NADPH + H+ (R00706, EC 1.2.1.18). Catalysed by malonate-semialdehyde dehydrogenase (acetylating) / methylmalonate-semialdehyde dehydrogenase: YPZ3_2276.
  beta-Alanine <=> 3-Oxopropanoate. beta-Alanine + 2-Oxoglutarate <=> 3-Oxopropanoate + L-Glutamate (R00908, EC 2.6.1.19). Catalysed by 4-aminobutyrate aminotransferase: goaG (YPZ3_2479).
  beta-Alanine => Pantothenate. ATP + (R)-Pantoate + beta-Alanine <=> AMP + Diphosphate + Pantothenate (R02473, EC 6.3.2.1). Catalysed by pantoate--beta-alanine ligase: panC (YPZ3_2999).
  L-Aspartate => beta-Alanine. L-Aspartate <=> beta-Alanine + CO2 (R00489, EC 4.1.1.11). Catalysed by aspartate 1-decarboxylase: panD (YPZ3_3000).
